blankName (saracardoso/Metabolic_Models): Fatty acid activation (cytosolic)
Organism: Homo sapiens
67 reactions and 17 genes.

1. MAR00156, EC 6.2.1.2
   AMP + butyryl-CoA + PPi <=> ATP + butyrate + CoA  (cytosol)
   Genes: ACSM3 or ACSM2B or ACSM1 or ACSM5 or ACSM2A or ACSM4

2. MAR00165, EC 6.2.1.2
   AMP + pentanoyl-CoA + PPi <=> ATP + CoA + valeric acid  (cytosol)
   Genes: ACSM3 or ACSM2B or ACSM1 or ACSM5 or ACSM2A or ACSM4

3. MAR00168, EC 6.2.1.2
   AMP + hexanoyl-CoA + PPi <=> ATP + CoA + hexanoic acid  (cytosol)
   Genes: ACSM3 or ACSM2B or ACSM1 or ACSM5 or ACSM2A or ACSM4

4. MAR00171, EC 6.2.1.2
   AMP + heptanoyl-CoA + PPi => ATP + CoA + heptylic acid  (cytosol)
   Genes: ACSM3 or ACSM2B or ACSM1 or ACSM5 or ACSM2A or ACSM4 Closed in the default model.

5. MAR00174, EC 6.2.1.2
   AMP + octanoyl-CoA + PPi <=> ATP + CoA + octanoic acid  (cytosol)
   Genes: ACSM3 or ACSM2B or ACSM1 or ACSM5 or ACSM2A or ACSM4

6. MAR00177, EC 6.2.1.2
   AMP + nonanoyl-CoA + PPi => ATP + CoA + nonanoic acid  (cytosol)
   Genes: ACSM3 or ACSM2B or ACSM1 or ACSM5 or ACSM2A or ACSM4 Closed in the default model.

7. MAR00180, EC 6.2.1.2
   AMP + decanoyl-CoA + PPi <=> ATP + CoA + decanoic acid  (cytosol)
   Genes: ACSM3 or ACSM2B or ACSM1 or ACSM5 or ACSM2A or ACSM4

8. MAR00184, EC 6.2.1.2
   AMP + PPi + undecanoyl-CoA => ATP + CoA + undecylic acid  (cytosol)
   Genes: ACSM3 or ACSM2B or ACSM1 or ACSM5 or ACSM2A or ACSM4 Closed in the default model.

9. MAR00188, EC 6.2.1.3
   AMP + lauroyl-CoA + PPi <=> ATP + CoA + lauric acid  (cytosol)
   Genes: ACSL4 or ACSBG1 or ACSL3 or ACSBG2 or SLC27A2 or ACSL1 or ACSL6 or ACSL5 or MEIKIN

10. MAR00192, EC 6.2.1.3
   AMP + PPi + tridecanoyl-CoA <=> ATP + CoA + tridecylic acid  (cytosol)
   Genes: ACSL4 or ACSBG1 or ACSL3 or ACSBG2 or SLC27A2 or ACSL1 or ACSL6 or ACSL5 or MEIKIN

11. MAR00196, EC 6.2.1.3
   AMP + myristoyl-CoA + PPi <=> ATP + CoA + myristic acid  (cytosol)
   Genes: ACSL4 or ACSBG1 or ACSL3 or ACSBG2 or SLC27A2 or ACSL1 or ACSL6 or ACSL5 or MEIKIN

12. MAR00200, EC 6.2.1.3
   (9E)-tetradecenoic acid + ATP + CoA <=> (9E)-tetradecenoyl-CoA + AMP + PPi  (cytosol)
   Genes: ACSL4 or ACSBG1 or ACSL3 or ACSBG2 or SLC27A2 or ACSL1 or ACSL6 or ACSL5 or MEIKIN

13. MAR00204, EC 6.2.1.3
   (7Z)-tetradecenoic acid + ATP + CoA <=> (7Z)-tetradecenoyl-CoA + AMP + PPi  (cytosol)
   Genes: ACSL4 or ACSBG1 or ACSL3 or ACSBG2 or SLC27A2 or ACSL1 or ACSL6 or ACSL5 or MEIKIN

14. MAR00209, EC 6.2.1.3
   5-tetradecenoyl-CoA + AMP + PPi <=> ATP + CoA + physeteric acid  (cytosol)
   Genes: ACSL4 or ACSBG1 or ACSL3 or ACSBG2 or SLC27A2 or ACSL1 or ACSL6 or ACSL5 or MEIKIN

15. MAR00213, EC 6.2.1.3
   AMP + pentadecanoyl-CoA + PPi <=> ATP + CoA + pentadecylic acid  (cytosol)
   Genes: ACSL4 or ACSBG1 or ACSL3 or ACSBG2 or SLC27A2 or ACSL1 or ACSL6 or ACSL5 or MEIKIN

16. MAR00217, EC 6.2.1.3
   AMP + palmitoyl-CoA + PPi => ATP + CoA + palmitate  (cytosol)
   Genes: ACSL4 or ACSBG1 or ACSL3 or ACSBG2 or SLC27A2 or ACSL1 or ACSL6 or ACSL5 or MEIKIN
   Evidence: PMID 8584017, 10548543, 17379924, 17681178, 10548543 Closed in the default model.

17. MAR00226, EC 6.2.1.3
   AMP + palmitoleoyl-CoA + PPi => ATP + CoA + palmitolate  (cytosol)
   Genes: ACSL4 or ACSBG1 or ACSL3 or ACSBG2 or SLC27A2 or ACSL1 or ACSL6 or ACSL5 or MEIKIN
   Evidence: PMID 8584017, 9784915, 10479480 Closed in the default model.

18. MAR00233, EC 6.2.1.3
   7-hexadecenoyl-CoA + AMP + PPi => 7-palmitoleic acid + ATP + CoA  (cytosol)
   Genes: ACSL4 or ACSBG1 or ACSL3 or ACSBG2 or SLC27A2 or ACSL1 or ACSL6 or ACSL5 or MEIKIN Closed in the default model.

19. MAR00237, EC 6.2.1.3
   AMP + heptadecanoyl-CoA + PPi <=> ATP + CoA + margaric acid  (cytosol)
   Genes: ACSL4 or ACSBG1 or ACSL3 or ACSBG2 or SLC27A2 or ACSL1 or ACSL6 or ACSL5 or MEIKIN

20. MAR00241, EC 6.2.1.3
   (10Z)-heptadecenoic acid + ATP + CoA <=> (10Z)-heptadecenoyl-CoA + AMP + PPi  (cytosol)
   Genes: ACSL4 or ACSBG1 or ACSL3 or ACSBG2 or SLC27A2 or ACSL1 or ACSL6 or ACSL5 or MEIKIN

21. MAR00245, EC 6.2.1.3
   9-heptadecenoyl-CoA + AMP + PPi <=> 9-heptadecylenic acid + ATP + CoA  (cytosol)
   Genes: ACSL4 or ACSBG1 or ACSL3 or ACSBG2 or SLC27A2 or ACSL1 or ACSL6 or ACSL5 or MEIKIN

22. MAR00249, EC 6.2.1.3
   AMP + PPi + stearoyl-CoA <=> ATP + CoA + stearate  (cytosol)
   Genes: ACSL4 or ACSBG1 or ACOT2 or ACSL3 or ACSBG2 or SLC27A2 or ACSL1 or ACSL6 or ACOT4 or ACSL5 or MEIKIN
   Evidence: PMID 8584017

23. MAR00255, EC 6.2.1.3
   (13Z)-octadecenoic acid + ATP + CoA <=> (13Z)-octadecenoyl-CoA + AMP + PPi  (cytosol)
   Genes: ACSL4 or ACSBG1 or ACSL3 or ACSBG2 or SLC27A2 or ACSL1 or ACSL6 or ACSL5 or MEIKIN

24. MAR00271, EC 6.2.1.3
   (13Z)-octadecenoyl-CoA + AMP + PPi <=> (7Z)-octadecenoic acid + ATP + CoA  (cytosol)
   Genes: ACSL4 or ACSBG1 or ACSL3 or ACSBG2 or SLC27A2 or ACSL1 or ACSL6 or ACSL5 or MEIKIN

25. MAR00259, EC 6.2.1.3
   AMP + cis-vaccenoyl-CoA + PPi <=> ATP + cis-vaccenic acid + CoA  (cytosol)
   Genes: ACSL4 or ACSBG1 or ACSL3 or ACSBG2 or SLC27A2 or ACSL1 or ACSL6 or ACSL5 or MEIKIN

26. MAR00263, EC 6.2.1.3
   ATP + CoA + oleate => AMP + oleoyl-CoA + PPi  (cytosol)
   Genes: ACSL4 or ACSBG1 or ACSL3 or ACSBG2 or SLC27A2 or ACSL1 or ACSL6 or ACSL5 or MEIKIN
   Evidence: PMID 8584017 Closed in the default model.

27. MAR00267, EC 6.2.1.3
   (9E)-octadecenoyl-CoA + AMP + PPi => ATP + CoA + elaidate  (cytosol)
   Genes: ACSL4 or ACSBG1 or ACSL3 or ACSBG2 or SLC27A2 or ACSL1 or ACSL6 or ACSL5 or MEIKIN Closed in the default model.

28. MAR00275, EC 6.2.1.3
   (6Z,9Z)-octadecadienoic acid + ATP + CoA <=> (6Z,9Z)-octadecadienoyl-CoA + AMP + PPi  (cytosol)
   Genes: ACSL4 or ACSBG1 or ACSL3 or ACSBG2 or SLC27A2 or ACSL1 or ACSL6 or ACSL5 or MEIKIN

29. MAR00279, EC 6.2.1.3
   AMP + nonadecanoyl-CoA + PPi <=> ATP + CoA + nonadecylic acid  (cytosol)
   Genes: ACSL4 or ACSBG1 or ACSL3 or ACSBG2 or SLC27A2 or ACSL1 or ACSL6 or ACSL5 or MEIKIN

30. MAR00283, EC 6.2.1.3
   AMP + eicosanoyl-CoA + PPi <=> ATP + CoA + eicosanoate  (cytosol)
   Genes: ACSL4 or ACSBG1 or ACSL3 or ACSBG2 or SLC27A2 or ACSL1 or ACSL6 or ACSL5 or MEIKIN

31. MAR00289, EC 6.2.1.3
   (13Z)-eicosenoic acid + ATP + CoA <=> (13Z)-eicosenoyl-CoA + AMP + PPi  (cytosol)
   Genes: ACSL4 or ACSBG1 or ACSL3 or ACSBG2 or SLC27A2 or ACSL1 or ACSL6 or ACSL5 or MEIKIN

32. MAR00293, EC 6.2.1.3
   (11Z)-eicosenoyl-CoA + AMP + PPi <=> ATP + cis-gondoic acid + CoA  (cytosol)
   Genes: ACSL4 or ACSBG1 or ACSL3 or ACSBG2 or SLC27A2 or ACSL1 or ACSL6 or ACSL5 or MEIKIN

33. MAR00297, EC 6.2.1.3
   9-eicosenoic acid + ATP + CoA <=> 9-eicosenoyl-CoA + AMP + PPi  (cytosol)
   Genes: ACSL4 or ACSBG1 or ACSL3 or ACSBG2 or SLC27A2 or ACSL1 or ACSL6 or ACSL5 or MEIKIN

34. MAR00301, EC 6.2.1.3
   (8Z,11Z)-eicosadienoyl-CoA + AMP + PPi <=> 8,11-eicosadienoic acid + ATP + CoA  (cytosol)
   Genes: ACSL4 or ACSBG1 or ACSL3 or ACSBG2 or SLC27A2 or ACSL1 or ACSL6 or ACSL5 or MEIKIN

35. MAR00305, EC 6.2.1.3
   (5Z,8Z,11Z)-eicosatrienoyl-CoA + AMP + PPi <=> ATP + CoA + mead acid  (cytosol)
   Genes: ACSL4 or ACSBG1 or ACSL3 or ACSBG2 or SLC27A2 or ACSL1 or ACSL6 or ACSL5 or MEIKIN

36. MAR00309, EC 6.2.1.3
   AMP + heneicosanoyl-CoA + PPi <=> ATP + CoA + henicosanoic acid  (cytosol)
   Genes: ACSL4 or ACSBG1 or ACSL3 or ACSBG2 or SLC27A2 or ACSL1 or ACSL6 or ACSL5 or MEIKIN

37. MAR00313, EC 6.2.1.3
   AMP + docosanoyl-CoA + PPi <=> ATP + behenic acid + CoA  (cytosol)
   Genes: ACSL4 or ACSBG1 or ACSL3 or ACSBG2 or SLC27A2 or ACSL1 or ACSL6 or ACSL5 or MEIKIN

38. MAR00319, EC 6.2.1.3
   (13Z)-docosenoyl-CoA + AMP + PPi <=> ATP + cis-erucic acid + CoA  (cytosol)
   Genes: ACSL4 or ACSBG1 or ACSL3 or ACSBG2 or SLC27A2 or ACSL1 or ACSL6 or ACSL5 or MEIKIN

39. MAR00323, EC 6.2.1.3
   (11Z)-docosenoyl-CoA + AMP + PPi <=> ATP + cis-cetoleic acid + CoA  (cytosol)
   Genes: ACSL4 or ACSBG1 or ACSL3 or ACSBG2 or SLC27A2 or ACSL1 or ACSL6 or ACSL5 or MEIKIN

40. MAR00327, EC 6.2.1.3
   AMP + PPi + tricosanoyl-CoA <=> ATP + CoA + tricosanoic acid  (cytosol)
   Genes: ACSL4 or ACSBG1 or ACSL3 or ACSBG2 or SLC27A2 or ACSL1 or ACSL6 or ACSL5 or MEIKIN

41. MAR00331, EC 6.2.1.3
   AMP + PPi + tetracosanoyl-CoA <=> ATP + CoA + lignocerate  (cytosol)
   Genes: ACSL4 or ACSBG1 or ACSL3 or ACSBG2 or SLC27A2 or ACSL1 or ACSL6 or ACSL5 or MEIKIN

42. MAR00337, EC 6.2.1.3
   (15Z)-tetracosenoyl-CoA + AMP + PPi <=> ATP + CoA + nervonic acid  (cytosol)
   Genes: ACSL4 or ACSBG1 or ACSL3 or ACSBG2 or SLC27A2 or ACSL1 or ACSL6 or ACSL5 or MEIKIN

43. MAR00341, EC 6.2.1.3
   AMP + hexacosanoyl-CoA + PPi <=> ATP + cerotic acid + CoA  (cytosol)
   Genes: ACSL4 or ACSBG1 or ACSL3 or ACSBG2 or SLC27A2 or ACSL1 or ACSL6 or ACSL5 or MEIKIN

44. MAR00345, EC 6.2.1.3
   AMP + hexacosenoyl-CoA + PPi <=> ATP + CoA + ximenic acid  (cytosol)
   Genes: ACSL4 or ACSBG1 or ACSL3 or ACSBG2 or SLC27A2 or ACSL1 or ACSL6 or ACSL5 or MEIKIN

45. MAR00349, EC 6.2.1.3
   AMP + linolenoyl-CoA + PPi <=> ATP + CoA + linolenate  (cytosol)
   Genes: ACSL4 or ACSBG1 or ACSL3 or ACSBG2 or SLC27A2 or ACSL1 or ACSL6 or ACSL5 or MEIKIN

46. MAR00353, EC 6.2.1.3
   (6Z,9Z,12Z,15Z)-octadecatetraenoyl-CoA + AMP + PPi <=> ATP + CoA + stearidonic acid  (cytosol)
   Genes: ACSL4 or ACSBG1 or ACSL3 or ACSBG2 or SLC27A2 or ACSL1 or ACSL6 or ACSL5 or MEIKIN

47. MAR00357, EC 6.2.1.3
   (8Z,11Z,14Z,17Z)-eicosatetraenoyl-CoA + AMP + PPi <=> ATP + CoA + omega-3-arachidonic acid  (cytosol)
   Genes: ACSL4 or ACSBG1 or ACSL3 or ACSBG2 or SLC27A2 or ACSL1 or ACSL6 or ACSL5 or MEIKIN

48. MAR00361, EC 6.2.1.3
   (5Z,8Z,11Z,14Z,17Z)-eicosapentaenoyl-CoA + AMP + PPi => ATP + CoA + EPA  (cytosol)
   Genes: ACSL4 or ACSBG1 or ACSL3 or ACSBG2 or SLC27A2 or ACSL1 or ACSL6 or ACSL5 or MEIKIN
   Evidence: PMID 10479480, 9784915, 10479480, 9784915 Closed in the default model.

49. MAR00365, EC 6.2.1.3
   (7Z,10Z,13Z,16Z,19Z)-docosapentaenoyl-CoA + AMP + PPi <=> ATP + CoA + DPA  (cytosol)
   Genes: ACSL4 or ACSBG1 or ACSL3 or ACSBG2 or SLC27A2 or ACSL1 or ACSL6 or ACSL5 or MEIKIN

50. MAR00369, EC 6.2.1.3
   (9Z,12Z,15Z,18Z,21Z)-TPA + ATP + CoA <=> (9Z,12Z,15Z,18Z,21Z)-tetracosapentaenoyl-CoA + AMP + PPi  (cytosol)
   Genes: ACSL4 or ACSBG1 or ACSL3 or ACSBG2 or SLC27A2 or ACSL1 or ACSL6 or ACSL5 or MEIKIN

51. MAR00373, EC 6.2.1.3
   (6Z,9Z,12Z,15Z,18Z,21Z)-THA + ATP + CoA <=> (6Z,9Z,12Z,15Z,18Z,21Z)-tetracosahexaenoyl-CoA + AMP + PPi  (cytosol)
   Genes: ACSL4 or ACSBG1 or ACSL3 or ACSBG2 or SLC27A2 or ACSL1 or ACSL6 or ACSL5 or MEIKIN
   Evidence: PMID 9784915, 9784915

52. MAR00377, EC 6.2.1.3
   (4Z,7Z,10Z,13Z,16Z,19Z)-docosahexaenoyl-CoA + AMP + PPi <=> ATP + CoA + DHA  (cytosol)
   Genes: ACSL4 or ACSBG1 or ACSL3 or ACSBG2 or SLC27A2 or ACSL1 or ACSL6 or ACSL5 or MEIKIN

53. MAR00381, EC 6.2.1.3
   (11Z,14Z,17Z)-eicosatrienoic acid + ATP + CoA <=> (11Z,14Z,17Z)-eicosatrienoyl-CoA + AMP + PPi  (cytosol)
   Genes: ACSL4 or ACSBG1 or ACSL3 or ACSBG2 or SLC27A2 or ACSL1 or ACSL6 or ACSL5 or MEIKIN

54. MAR00385, EC 6.2.1.3
   13,16,19-docosatrienoic acid + ATP + CoA <=> 13,16,19-docosatrienoyl-CoA + AMP + PPi  (cytosol)
   Genes: ACSL4 or ACSBG1 or ACSL3 or ACSBG2 or SLC27A2 or ACSL1 or ACSL6 or ACSL5 or MEIKIN

55. MAR00389, EC 6.2.1.3
   10,13,16,19-docosatetraenoic acid + ATP + CoA <=> 10,13,16,19-docosatetraenoyl-CoA + AMP + PPi  (cytosol)
   Genes: ACSL4 or ACSBG1 or ACSL3 or ACSBG2 or SLC27A2 or ACSL1 or ACSL6 or ACSL5 or MEIKIN

56. MAR00393, EC 6.2.1.3
   12,15,18,21-tetracosatetraenoic acid + ATP + CoA <=> 12,15,18,21-tetracosatetraenoyl-CoA + AMP + PPi  (cytosol)
   Genes: ACSL4 or ACSBG1 or ACSL3 or ACSBG2 or SLC27A2 or ACSL1 or ACSL6 or ACSL5 or MEIKIN

57. MAR00397, EC 6.2.1.3
   AMP + linoleoyl-CoA + PPi => ATP + CoA + linoleate  (cytosol)
   Genes: ACSL4 or ACSBG1 or ACSL3 or ACSBG2 or SLC27A2 or ACSL1 or ACSL6 or ACSL5 or MEIKIN
   Evidence: PMID 8584017 Closed in the default model.

58. MAR00401, EC 6.2.1.3
   AMP + gamma-linolenoyl-CoA + PPi <=> ATP + CoA + gamma-linolenate  (cytosol)
   Genes: ACSL4 or ACSBG1 or ACSL3 or ACSBG2 or SLC27A2 or ACSL1 or ACSL6 or ACSL5 or MEIKIN
   Evidence: PMID 8584017

59. MAR00405, EC 6.2.1.3
   AMP + dihomo-gamma-linolenoyl-CoA + PPi <=> ATP + CoA + dihomo-gamma-linolenate  (cytosol)
   Genes: ACSL4 or ACSBG1 or ACSL3 or ACSBG2 or SLC27A2 or ACSL1 or ACSL6 or ACSL5 or MEIKIN

60. MAR00409, EC 6.2.1.3
   AMP + arachidonyl-CoA + PPi => arachidonate + ATP + CoA  (cytosol)
   Genes: ACSL4 or ACSBG1 or ACSL3 or ACSBG2 or SLC27A2 or ACSL1 or ACSL6 or ACSL5 or MEIKIN
   Evidence: PMID 8584017, 12525535, 11889465 Closed in the default model.

61. MAR00413, EC 6.2.1.3
   (7Z,10Z,13Z,16Z)-docosatetraenoyl-CoA + AMP + PPi <=> adrenic acid + ATP + CoA  (cytosol)
   Genes: ACSL4 or ACSBG1 or ACSL3 or ACSBG2 or SLC27A2 or ACSL1 or ACSL6 or ACSL5 or MEIKIN

62. MAR00417, EC 6.2.1.3
   (9Z,12Z,15Z,18Z)-TTA + ATP + CoA <=> (9Z,12Z,15Z,18Z)-tetracosatetraenoyl-CoA + AMP + PPi  (cytosol)
   Genes: ACSL4 or ACSBG1 or ACSL3 or ACSBG2 or SLC27A2 or ACSL1 or ACSL6 or ACSL5 or MEIKIN

63. MAR00421, EC 6.2.1.3
   (6Z,9Z,12Z,15Z,18Z)-TPA + ATP + CoA <=> (6Z,9Z,12Z,15Z,18Z)-tetracosapentaenoyl-CoA + AMP + PPi  (cytosol)
   Genes: ACSL4 or ACSBG1 or ACSL3 or ACSBG2 or SLC27A2 or ACSL1 or ACSL6 or ACSL5 or MEIKIN
   Evidence: PMID 10479480, 9784915, 10479480, 9784915

64. MAR00425, EC 6.2.1.3
   (4Z,7Z,10Z,13Z,16Z)-DPA + ATP + CoA <=> (4Z,7Z,10Z,13Z,16Z)-docosapentaenoyl-CoA + AMP + PPi  (cytosol)
   Genes: ACSL4 or ACSBG1 or ACSL3 or ACSBG2 or SLC27A2 or ACSL1 or ACSL6 or ACSL5 or MEIKIN

65. MAR00429, EC 6.2.1.3
   (11Z,14Z)-eicosadienoic acid + ATP + CoA <=> (11Z,14Z)-eicosadienoyl-CoA + AMP + PPi  (cytosol)
   Genes: ACSL4 or ACSBG1 or ACSL3 or ACSBG2 or SLC27A2 or ACSL1 or ACSL6 or ACSL5 or MEIKIN

66. MAR00433, EC 6.2.1.3
   (13Z,16Z)-docosadienoic acid + ATP + CoA <=> (13Z,16Z)-docosadienoyl-CoA + AMP + PPi  (cytosol)
   Genes: ACSL4 or ACSBG1 or ACSL3 or ACSBG2 or SLC27A2 or ACSL1 or ACSL6 or ACSL5 or MEIKIN

67. MAR00437, EC 6.2.1.3
   10,13,16-docosatrienoyl-CoA + AMP + PPi <=> 10,13,16-docosatriynoic acid + ATP + CoA  (cytosol)
   Genes: ACSL4 or ACSBG1 or ACSL3 or ACSBG2 or SLC27A2 or ACSL1 or ACSL6 or ACSL5 or MEIKIN

Genes: ACSM3, ACSM2B, ACSM1, ACSM5, ACSM2A, ACSM4, ACSL4, ACSBG1, ACSL3, ACSBG2, SLC27A2, ACSL1, ACSL6, ACSL5, MEIKIN, ACOT2, ACOT4